KBase model GCF_000195875.1, a genome-scale metabolic model of Mycoplasmopsis pulmonis UAB CTIP: subsystems with one or two reactions
The model file names no subsystems; reactions are grouped by the subsystem or pathway that their identifiers have in BiGG, VMH, KEGG or MetaCyc, so a group may be only a fragment of its pathway.

Methane metabolism
- ATP + D-fructose-6-phosphate ⇌ ADP + H+ + D-fructose-1,6-bisphosphate in the cytosol. ATP:D-fructose-6-phosphate 1-phosphotransferase (EC 2.7.1.11), encoded by MYPU_RS03045.
- D-fructose-1,6-bisphosphate ⇌ Glycerone-phosphate + Glyceraldehyde3-phosphate in the cytosol. D-fructose-1,6-bisphosphate D-glyceraldehyde-3-phosphate-lyase (glycerone-phosphate-forming) (EC 4.1.2.13), encoded by MYPU_RS00535.

(aminomethyl)phosphonate degradation
- H2O + PPi → 2 Phosphate + H+ in the cytosol. diphosphate phosphohydrolase (EC 3.6.1.1), encoded by MYPU_RS02355.

Taurine and hypotaurine metabolism
- ATP + Acetate ⇌ ADP + Acetylphosphate in the cytosol. ATP:acetate phosphotransferase (EC 2.7.2.1, 2.7.2.15), encoded by MYPU_RS01180.
- Phosphate + Acetyl-CoA ⇌ CoA + Acetylphosphate in the cytosol. acetyl-CoA:phosphate acetyltransferase (EC 2.3.1.8), encoded by MYPU_RS01175.

Transport, Vacuolar
- H2O [cytosol] → H2O [extracellular space]. H2Ot5, no gene assigned.

glycerol degradation I
- Glycerol [cytosol] ⇌ Glycerol [extracellular space]. glycerol transport in/out via diffusion reversible, encoded by MYPU_RS01090.

superpathway of phospholipid biosynthesis I (bacteria)
- Glycerol-3-phosphate + strcoa → CoA + 1-octadecanoyl-sn-glycerol 3-phosphate in the cytosol. acyl-CoA:sn-glycerol-3-phosphate 1-O-acyltransferase (EC 2.3.1.15), encoded by MYPU_RS01470 and MYPU_RS00805.

Carbon fixation in photosynthetic organisms
- Sedoheptulose 1,7-bisphosphate ⇌ Glycerone-phosphate + D-Erythrose4-phosphate in the cytosol. Sedoheptulose 1,7-bisphosphate D-glyceraldehyde-3-phosphate-lyase (EC 4.1.2.-, 4.1.2.13), encoded by MYPU_RS00535.
- D-fructose-6-phosphate + Glyceraldehyde3-phosphate ⇌ D-Xylulose5-phosphate + D-Erythrose4-phosphate in the cytosol. D-Fructose 6-phosphate:D-glyceraldehyde-3-phosphate glycolaldehyde transferase (EC 2.2.1.1), encoded by MYPU_RS02580.

Galactose metabolism
- ATP + D-Tagatose 6-phosphate ⇌ ADP + H+ + D-Tagatose 1,6-biphosphate in the cytosol. ATP:D-tagatose-6-phosphate 1-phosphotransferase (EC 2.7.1.11, 2.7.1.144, 2.7.1.56), encoded by MYPU_RS03045.

Lipoic acid metabolism
- ATP + Lipoate ⇌ PPi + Lipoyl-AMP in the cytosol. ATP:lipoate adenylyltransferase (EC 2.7.7.63), encoded by MYPU_RS00170 and MYPU_RS02225.

Lysine degradation
- 2-Oxo-6-aminocaproate → H2O + H+ + delta1-Piperideine-2-carboxylate in the cytosol. 6-Amino-2-oxohexanoate cyclation, no gene assigned.

Oxidoreduction of electron transfer metabolites
- NADH [cytosol] + 4.5 H+ [cytosol] + Ubiquinone-8 [cytosol] ⇌ NAD [cytosol] + 3.5 H+ [extracellular space] + Ubiquinol-8 [cytosol]. NADH dehydrogenase (ubiquinone-8 & 3.5 protons) (EC 1.6.5.3), encoded by MYPU_RS00120.

Alternate Carbon Metabolism
- NAD + D-mannitol-1-phosphate ⇌ NADH + H+ + D-fructose-6-phosphate in the cytosol. D-Mannitol-1-phosphate:NAD+ 5-oxidoreductase (EC 1.1.1.17), encoded by MYPU_RS03785.
- CO2 + 2 NH3 + Ureidoglycolate → 2 H2O + 2 H+ + Allantoate in the cytosol. allantoate amidohydrolase (EC 3.5.3.9), no gene assigned.

Fructose and mannose metabolism
- D-fructose-1-phosphate ⇌ Glycerone-phosphate + D-Glyceraldehyde in the cytosol. D-Fructose 1-phosphate D-glyceraldehyde-3-phosphate-lyase (EC 4.1.2.13), encoded by MYPU_RS00535.

Glutathione metabolism
- H2O + Cys-Gly ⇌ Glycine + L-Cysteine in the cytosol. L-cysteinylglycine dipeptidase (EC 3.4.11.1, 3.4.11.2, 3.4.11.23), encoded by MYPU_RS02885 or (MYPU_RS03675 and MYPU_RS01890) or MYPU_RS02450.
- L-Glutamate + Cys-Gly → H2O + GSH in the cytosol. glutathione gamma-glutamylaminopeptidase (EC 2.3.2.2, 3.4.19.13), no gene assigned.

ATP biosynthesis
- ADP [cytosol] + Phosphate [cytosol] + 4 H+ [extracellular space] ⇌ H2O [cytosol] + ATP [cytosol] + 3 H+ [cytosol]. F(1)-ATPase (EC 3.6.3.14, 7.1.2.2), encoded by MYPU_RS02255 and MYPU_RS01165 and MYPU_RS01340 and MYPU_RS01335 and MYPU_RS02260 and MYPU_RS01320 and MYPU_RS01325 and MYPU_RS01330 and MYPU_RS01170.

Inorganic Ion Transport and Metabolism
- H2O [cytosol] + ATP [cytosol] + fe3 [extracellular space] → ADP [cytosol] + Phosphate [cytosol] + H+ [cytosol] + fe3 [cytosol]. ATP phosphohydrolase (ferric-ion-transporting) (EC 3.6.3.30, 7.2.2.e), no gene assigned.
- Sulfate + H+ → 2 O2 + H2S in the cytosol. Hydrogen sulfide oxidation, no gene assigned.

Glycerolipid metabolism
- ATP + Glycerol ⇌ ADP + H+ + Glycerol-3-phosphate in the cytosol. ATP:glycerol 3-phosphotransferase (EC 2.7.1.30), encoded by MYPU_RS01085.

Transport, extracellular
- Phosphate [extracellular space] + 3 Na+ [extracellular space] ⇌ Phosphate [cytosol] + 3 Na+ [cytosol]. phosphate transport in/out via three Na+ symporter (EC 2.A.58.-.-), encoded by MYPU_RS01690.
- Ca2+ [extracellular space] + H+ [cytosol] → Ca2+ [cytosol] + H+ [extracellular space]. calcium transport in/out via proton antiporter (EC 2.A.19.-.-), no gene assigned.

Channel-type facilitator
- H+ [extracellular space] + K+ [cytosol] ⇌ H+ [cytosol] + K+ [extracellular space]. potassium transport out via proton antiport (EC 2.A.37.-.-), encoded by MYPU_RS00715 or MYPU_RS00665.

Nucleotide Metabolism
- AMP + Triphosphate ⇌ ADP + PPi in the cytosol. adenylate kinase (Inorganic triphosphate), encoded by MYPU_RS02890.

sedoheptulose bisphosphate bypass
- ATP + Sedoheptulose7-phosphate ⇌ ADP + H+ + Sedoheptulose 1,7-bisphosphate in the cytosol. ATP:Sedoheptulose 7-phosphate 1-phosphotransferase (EC 2.7.1.11), encoded by MYPU_RS03045.

superpathway of chorismate metabolism
- H2O + GTP → Formate + H+ + 7,8-Dihydroneopterin 3'-triphosphate in the cytosol. GTP 7,8-8,9-dihydrolase (EC 3.5.4.16), no gene assigned.
- 1-4-Dihydroxy-2-naphthoate + Farnesylfarnesylgeraniol → CO2 + PPi + 2-Demethylmenaquinol 8 in the cytosol. 1,4-dihydroxy-2-naphthoate octaprenyltransferase (EC 2.5.1.74), no gene assigned.

1,2-propanediol biosynthesis from lactate (engineered)
- NADPH + H+ + Lactaldehyde → NADP + 1,2-Propanediol in the cytosol. Propane-1,2-diol:NAD+ 1-oxidoreductase (EC 1.1.1.21), no gene assigned.

L-lysine biosynthesis I
- Pyruvate + L-Aspartate4-semialdehyde → 2 H2O + H+ + Dihydrodipicolinate in the cytosol. L-Aspartate-4-semialdehyde hydro-lyase (adding pyruvate and cyclizing) (EC 4.2.1.52), no gene assigned.

D-Glutamine and D-glutamate metabolism
- ATP + L-Alanine + UDP-MurNAc → ADP + Phosphate + H+ + UDP-N-acetylmuramoyl-L-alanine in the cytosol. UDP-N-acetylmuramate:L-alanine ligase (ADP-forming) (EC 6.3.2.8), no gene assigned.
- ATP + D-Glutamate + UDP-N-acetylmuramoyl-L-alanine → ADP + Phosphate + H+ + UDP-N-acetylmuramoyl-L-alanyl-D-glutamate in the cytosol. UDP-N-acetylmuramoyl-L-alanine:D-glutamate ligase(ADP-forming) (EC 6.3.2.9), no gene assigned.

Pyridoxine Metabolism
- 2 H2O + 0.5 O2 + NH3 + Pyridoxal → 2 H2O2 + PM in the cytosol. pyridoxal oxidase, no gene assigned.

trehalose biosynthesis I
- UDP + Trehalose 6-phosphate → UDP-glucose + D-glucose-6-phosphate in the cytosol. UDPglucose:D-glucose-6-phosphate 1-alpha-D-glucosyltransferase (EC 2.4.1.15), no gene assigned.

Nucleotides and nucleic acids
- CO2 + H2O2 + H+ + Allantoin → 2 H2O + O2 + Urate in the cytosol. uricase (EC 1.7.3.3), no gene assigned.

superpathway of (Kdo)2-lipid A biosynthesis
- D-Ribulose5-phosphate → D-Arabinose5-phosphate in the cytosol. D-arabinose-5-phosphate aldose-ketose-isomerase (EC 5.3.1.13), no gene assigned.

D-Alanine metabolism
- ATP + 2 D-Alanine → ADP + Phosphate + H+ + Ala-Ala in the cytosol. D-AlanineD-Alanine ligase (ADP-forming) (EC 6.3.2.4), no gene assigned.

Glyoxylate and dicarboxylate metabolism
- Isocitrate → Succinate + Glyoxalate in the cytosol. isocitrate glyoxylate-lyase (succinate-forming) (EC 4.1.3.1), no gene assigned.

superpathway of branched chain amino acid biosynthesis
- NADPH + H+ + 2-Aceto-2-hydroxybutanoate → NADP + 2,3-Dihydroxy-3-methylvalerate in the cytosol. ketol-acid reductoisomerase (2-Acetolactate) (EC 1.1.1.86), no gene assigned.

UTP and CTP dephosphorylation II
- 2 Phosphate + 3 H+ + UMP → 2 H2O + UTP in the cytosol. ATP diphosphohydrolase (phosphate-forming) (EC 3.6.1.5), no gene assigned.

Aminobenzoate degradation
- NADP + CO2 + NH3 + Catechol → NADPH + O2 + 3 H+ + Anthranilate in the cytosol. Anthranilate,NADPH:oxygen oxidoreductase (1,2-hydroxylating, deaminating, decarboxylating) (EC 1.14.12.1), no gene assigned.

Transport, Outer Membrane
- Cu2+ [extracellular space] + H+ [cytosol] → Cu2+ [cytosol] + H+ [extracellular space]. copper transport out via proton antiport, no gene assigned.

Fatty acid activation
- PPi + AMP + Octadecenoyl-CoA → ATP + CoA + octadecenoate in the cytosol. fatty-acid--CoA ligase (octadecenoate), no gene assigned.

Xylene degradation
- NAD + CoA + Propanal → NADH + H+ + Propionyl-CoA in the cytosol. propanal:NAD+ oxidoreductase (CoA-acylating) (EC 1.2.1.-, 1.2.1.87), no gene assigned.

Valine, leucine, and isoleucine metabolism
- NADH + H+ + Dimethylacryloyl-CoA → NAD + Isovaleryl-CoA in the cytosol. acyl-CoA dehydrogenase (isovaleryl-CoA) (EC 1.3.99.10), no gene assigned.
- NAD + 2-Isopropylmalate → NADH + CO2 + 4MOP in the cytosol. 3-isopropylmalate dehydrogenase, no gene assigned.

Fatty Acid Metabolism
- 2 H2O + NADP + Octadecenoyl-CoA → NADPH + O2 + 2 H+ + strcoa in the cytosol. stearoyl-CoA desaturase (n-C18:0CoA -> n-C18:1CoA), no gene assigned.

Threonine and Lysine Metabolism
- NADPH + NH3 + 2 H+ + tetrahydrodipicolinate → NADP + meso-2,6-Diaminopimelate in the cytosol. diaminopimelate dehydrogenase, no gene assigned.

Nucleotide Salvage Pathway
- PPi + 2 H+ + dTMP → H2O + TTP in the cytosol. Nucleoside triphosphate pyrophosphorylase (dttp) (EC 3.6.1.-), no gene assigned.

Ascorbate and aldarate metabolism
- Pyruvate + Glycolaldehyde → 2-Dehydro-3-deoxy-L-pentonate in the cytosol. 2-dehydro-3-deoxy-L-pentonate glycolaldehyde-lyase (pyruvate-forming) (EC 4.1.2.18, 4.1.2.28), no gene assigned.
- 2-Dehydro-3-deoxy-L-pentonate → H2O + 2,5-Dioxopentanoate in the cytosol. 2-Dehydro-3-deoxy-L-arabinonate hydro-lyase (EC 4.2.1.141, 4.2.1.43), no gene assigned.

L-proline biosynthesis II (from arginine)
- CO2 + NH3 + Ornithine → H2O + 2 H+ + Citrulline in the cytosol. L-Citrulline N5-carbamoyldihydrolase (EC 3.5.1.20), no gene assigned.

Alanine and Aspartate Metabolism
- NH3 + Pyruvate + FADH2 → H2O + FAD + H+ + D-Alanine in the cytosol. D-Amino acid dehydrogenase (EC 1.4.99.1), no gene assigned.

Cell Envelope Biosynthesis
- ACP + tetradecenoate → H2O + Tetradecenoyl-ACP in the cytosol. fatty-acyl-ACP hydrolase (EC 3.1.2.14), no gene assigned.

beta-Alanine metabolism
- L-Alanine + 3-Oxopropanoate → Pyruvate + beta-Alanine in the cytosol. L-Alanine:3-oxopropanoate aminotransferase (EC 2.6.1.18), no gene assigned.

Fatty acid synthesis
- 8 H2O + 16 NADP + 7 CO2 + 7 ACP + Octadecanoyl-ACP → 16 NADPH + 15 H+ + Acetoacetyl-ACP + 7 Malonyl-acyl-carrierprotein- in the cytosol. Fatty acid biosynthesis (n-C18:0), no gene assigned.

Lipid A-core biosynthesis (E. coli K-12)
- 3 H+ + kdo2-lipid a + ADP-L-glycero-D-manno-heptose → ADP + heptosyl-kdo2-lipidA in the cytosol. heptosyltransferase I (LPS core synthesis) (EC 2.4.-.-), no gene assigned.
- ADP-L-glycero-D-manno-heptose + heptosyl-kdo2-lipidA → ADP + heptosyl-heptosyl-kdo2-lipidA in the cytosol. heptosyltransferase II (LPS core synthesis) (EC 2.-.-.-), no gene assigned.

Sulfur metabolism
- NH3 + H+ + 2-Oxobutyrate + H2S → H2O + Homocysteine in the cytosol. L-homocysteine hydrogen-sulfide-lyase (deaminating; 2-oxobutanoate-forming) (EC 4.4.1.2), no gene assigned.

Teichoic acid biosynthesis
- Isopentenyldiphosphate + all-trans-Hexaprenyl diphosphate → PPi + H+ + all-trans-Heptaprenyl diphosphate in the cytosol. trans-hexaprenyltranstransferase (EC 2.5.1.-, 2.5.1.30), no gene assigned.

superpathway of purines degradation in plants
- NH3 + Xanthosine → H2O + H+ + Guanosine in the cytosol. Guanosine aminohydrolase (EC 3.5.4.15), no gene assigned.

hydrogen oxidation III (anaerobic, NADP)
- NADPH + H+ → NADP + H2 in the cytosol. hydrogen:NADP+ oxidoreductase (EC 1.12.1.3), no gene assigned.

Chloroalkane and chloroalkene degradation
- CO2 + Acetaldehyde → H+ + 3-Oxopropanoate in the cytosol. rxn04782 (EC 4.1.1.-), no gene assigned.

Cell wall biosynthesis
- Phosphate + 2 H+ + UMP + N-Acetyl-D-glucosamine → 2 H2O + UDP-N-acetylglucosamine in the cytosol. Tag O reaction for initiation of teichoic acid, no gene assigned.

Tyrosine metabolism
- NH3 + 4-Coumarate → L-Tyrosine in the cytosol. L-tyrosine ammonia-lyase (trans-p-hydroxycinnamate-forming) (EC 4.3.1.23, 4.3.1.25), no gene assigned.

L-malate degradation I
- CO2 + L-Lactate → H+ + L-Malate in the cytosol. malolactic enzyme (EC 4.1.1.101), no gene assigned.